Peptide metabolism in Klebsiella sp 4 1 44FAA
Subsystem of AGORA2 Klebsiella sp 4 1 44FAA, a genome-scale metabolic model of Klebsiella sp 4 1 44FAA, version 2.01. It holds 18 reactions and 7 genes.
Reactions are grouped by the subsystem they have in other AGORA2 strains.

reaction | equation | compartment | EC | gene rule | PMID
ALAASP1c: Hydrolysis of L-alanyl-L-aspartate | L-alanyl-L-aspartate + H2O <-> L-alanine + L-aspartate | cytoplasm | 3.4.11.23 | HMPREF1024_RS06850 or HMPREF1024_RS10270 or HMPREF1024_RS06575 or HMPREF1024_RS16540 or HMPREF1024_RS02045 or HMPREF1024_RS17055 or HMPREF1024_RS04975 or HMPREF1024_RS17055 | -
ALAGLN1c: Hydrolysis of L-alanyl-L-glutamine | L-alanyl-L-glutamine + H2O <-> L-alanine + L-glutamine | cytoplasm | 3.4.11.23 | HMPREF1024_RS06850 or HMPREF1024_RS10270 or HMPREF1024_RS06575 or HMPREF1024_RS16540 or HMPREF1024_RS02045 or HMPREF1024_RS17055 or HMPREF1024_RS04975 or HMPREF1024_RS17055 | -
ALAGLU1c: Hydrolysis of L-alanyl-L-glutamate | L-alanyl-L-glutamate + H2O <-> L-alanine + L-glutamate | cytoplasm | 3.4.11.23 | HMPREF1024_RS06850 or HMPREF1024_RS10270 or HMPREF1024_RS06575 or HMPREF1024_RS16540 or HMPREF1024_RS02045 or HMPREF1024_RS17055 or HMPREF1024_RS04975 or HMPREF1024_RS17055 | -
ALAGLY1c: Hydrolysis of L-alanylglycine | L-alanylglycine + H2O <-> L-alanine + Glycine | cytoplasm | 3.4.11.23 | HMPREF1024_RS10270 or HMPREF1024_RS06850 or HMPREF1024_RS06575 or HMPREF1024_RS16540 or HMPREF1024_RS02045 or HMPREF1024_RS17055 or HMPREF1024_RS04975 or HMPREF1024_RS17055 | -
ALAHIS1c: Hydrolysis of L-alanyl-L-histidine | L-alanyl-L-histidine + H2O <-> L-alanine + L-histidine | cytoplasm | 3.4.11.23 | HMPREF1024_RS06850 or HMPREF1024_RS10270 or HMPREF1024_RS06575 or HMPREF1024_RS16540 or HMPREF1024_RS02045 or HMPREF1024_RS17055 or HMPREF1024_RS04975 or HMPREF1024_RS17055 | -
ALALEU1c: Hydrolysis of L-alanyl-L-leucine | L-alanyl-L-leucine + H2O <-> L-alanine + L-leucine | cytoplasm | 3.4.11.23 | HMPREF1024_RS06850 or HMPREF1024_RS10270 or HMPREF1024_RS06575 or HMPREF1024_RS16540 or HMPREF1024_RS02045 or HMPREF1024_RS17055 or HMPREF1024_RS04975 or HMPREF1024_RS17055 | -
ALATHR1c: Hydrolysis of L-alanyl-L-threonine | L-alanyl-L-threonine + H2O <-> L-alanine + L-threonine | cytoplasm | 3.4.11.23 | HMPREF1024_RS06850 or HMPREF1024_RS10270 or HMPREF1024_RS06575 or HMPREF1024_RS16540 or HMPREF1024_RS02045 or HMPREF1024_RS17055 or HMPREF1024_RS04975 or HMPREF1024_RS17055 | -
METALA1c: Hydrolysis of L-methionyl-L-alanine | H2O + L-methionyl-L-alanine <-> L-alanine + L-methionine | cytoplasm | 3.4.11.23 | HMPREF1024_RS06850 or HMPREF1024_RS10270 or HMPREF1024_RS06575 or HMPREF1024_RS16540 or HMPREF1024_RS02045 or HMPREF1024_RS17055 or HMPREF1024_RS04975 or HMPREF1024_RS17055 | -
GLYMET1c: Hydrolysis of Glycyl-L-methionine | Glycyl-L-methionine + H2O <-> Glycine + L-methionine | cytoplasm | 3.4.11.23 | HMPREF1024_RS10270 or HMPREF1024_RS06850 or HMPREF1024_RS06575 or HMPREF1024_RS16540 or HMPREF1024_RS02045 or HMPREF1024_RS17055 or HMPREF1024_RS04975 or HMPREF1024_RS17055 | -
GLYASN1c: Hydrolysis of Glycyl-L-asparagine | Glycyl-L-asparagine + H2O <-> L-asparagine + Glycine | cytoplasm | 3.4.11.23 | HMPREF1024_RS10270 or HMPREF1024_RS06850 or HMPREF1024_RS06575 or HMPREF1024_RS16540 or HMPREF1024_RS02045 or HMPREF1024_RS17055 or HMPREF1024_RS04975 or HMPREF1024_RS17055 | -
GLYASP1c: Hydrolysis of Glycyl-L-aspartate | Glycyl-L-aspartate + H2O <-> L-aspartate + Glycine | cytoplasm | 3.4.11.23 | HMPREF1024_RS10270 or HMPREF1024_RS06850 or HMPREF1024_RS06575 or HMPREF1024_RS16540 or HMPREF1024_RS02045 or HMPREF1024_RS17055 or HMPREF1024_RS04975 or HMPREF1024_RS17055 | -
GLYGLN1c: Hydrolysis of Glycyl-L-glutamine | Glycyl-L-glutamine + H2O <-> L-glutamine + Glycine | cytoplasm | 3.4.11.23 | HMPREF1024_RS10270 or HMPREF1024_RS06850 or HMPREF1024_RS06575 or HMPREF1024_RS16540 or HMPREF1024_RS02045 or HMPREF1024_RS17055 or HMPREF1024_RS04975 or HMPREF1024_RS17055 | -
GLYGLU1c: Hydrolysis of Glycyl-L-glutamate | Glycyl-L-glutamate + H2O <-> L-glutamate + Glycine | cytoplasm | 3.4.11.23 | HMPREF1024_RS06850 or HMPREF1024_RS10270 or HMPREF1024_RS06575 or HMPREF1024_RS16540 or HMPREF1024_RS02045 or HMPREF1024_RS17055 or HMPREF1024_RS04975 or HMPREF1024_RS17055 | -
GLYLEUHYDROc: Hydrolysis of Glycylleucine | Glycylleucine + H2O <-> Glycine + L-leucine | cytoplasm | 3.4.11.2 | HMPREF1024_RS10270 or HMPREF1024_RS06850 or HMPREF1024_RS06575 or HMPREF1024_RS16540 or HMPREF1024_RS02045 or HMPREF1024_RS17055 or HMPREF1024_RS04975 or HMPREF1024_RS17055 | -
GLYPHEHYc: Hydrolysis of Glycylphenylalanine | Glycylphenylalanine + H2O <-> Glycine + L-phenylalanine | cytoplasm | 3.4.11.2 | HMPREF1024_RS06850 or HMPREF1024_RS10270 or HMPREF1024_RS06575 or HMPREF1024_RS16540 or HMPREF1024_RS02045 or HMPREF1024_RS17055 or HMPREF1024_RS04975 or HMPREF1024_RS17055 | -
GLYPROPRO1c: Hydrolysis of Prolylglycine | Glycylproline + H2O <-> Glycine + L-proline | cytoplasm | 3.4.13.18 | HMPREF1024_RS06850 or HMPREF1024_RS10270 or HMPREF1024_RS06575 or HMPREF1024_RS16540 or HMPREF1024_RS02045 or HMPREF1024_RS17055 or HMPREF1024_RS04975 or HMPREF1024_RS17055 | -
GLYTYR1c: Hydrolysis of Glycyl-L-tyrosine | Glycyl-L-tyrosine + H2O <-> Glycine + L-tyrosine | cytoplasm | 3.4.11.23 | HMPREF1024_RS06850 or HMPREF1024_RS10270 or HMPREF1024_RS06575 or HMPREF1024_RS16540 or HMPREF1024_RS02045 or HMPREF1024_RS17055 or HMPREF1024_RS04975 or HMPREF1024_RS17055 | -
AMPTASEGC: Gly-Cys aminopeptidase | Gly-Cys + H2O -> L-cysteine + Glycine | cytoplasm | - | HMPREF1024_RS06850 or HMPREF1024_RS10270 or HMPREF1024_RS06575 or HMPREF1024_RS16540 or HMPREF1024_RS02045 or HMPREF1024_RS17055 or HMPREF1024_RS04975 or HMPREF1024_RS17055 | -

Genes: HMPREF1024_RS06850, HMPREF1024_RS10270, HMPREF1024_RS06575, HMPREF1024_RS16540, HMPREF1024_RS02045, HMPREF1024_RS17055, HMPREF1024_RS04975